One subsystem of 281310.6 (emmamglass/PATHGENN), a genome-scale metabolic model of Haemophilus influenzae 86-028NP: 4 reactions and 3 genes.
The model file names no subsystems; reactions are grouped by the subsystem or pathway that their identifiers have in BiGG, VMH, KEGG or MetaCyc, so a group may be only a fragment of its pathway.
The model names genes by KEGG entries, such as dia:Dtpsy_1592. These are probably homologs, not this organism's own genes.

- cis-1,3-Dichloropropene + H2O <=> H+ + Cl- + cis-3-Chloro-2-propene-1-ol in the cytosol. cis-1,3-Dichloropropene chlorohydrolase (EC 3.8.1.5), encoded by dia:Dtpsy_1592.
- Dutch liquid + H2O <=> 2-Chloroethanol + H+ + Cl- in the cytosol. 1,2-Dichloroethane halidohydrolase (EC 3.8.1.5), encoded by dia:Dtpsy_1592.
- trans-1,3-Dichloropropene + H2O <=> trans-3-Chloro-2-propene-1-ol + H+ + Cl- in the cytosol. trans-1,3-Dichloropropene chlorohydrolase (EC 3.8.1.5), encoded by dia:Dtpsy_1592.
- cis-3-Chloro-2-propene-1-ol + NAD <=> cis-3-Chloroallyl aldehyde + NADH + H+ in the cytosol. cis-3-Chloro-2-propene-1-ol:NAD+ oxidoreductase (EC 1.1.1.1), encoded by hip:CGSHiEE_02335 or hin:HI0185.

Subsystem: Chloroalkane and chloroalkene degradation